Nicotinate and nicotinamide metabolism in Microcystis aeruginosa FACHB-905 = DIANCHI905
Subsystem of Microcystis_aeruginosa_DIANCHI905_net_KBase_model (jackmeersman/ComputationalBiologyResearch), a genome-scale metabolic model of Microcystis aeruginosa FACHB-905 = DIANCHI905. It holds 13 reactions and 14 genes.
The model file names no subsystems; reactions are grouped by the subsystem or pathway that their identifiers have in BiGG, VMH, KEGG or MetaCyc, so a group may be only a fragment of its pathway.

- NAD + NADPH <-> NADH + NADP in the cytosol_0. NADPH:NAD+ oxidoreductase (B-specific) (EC 1.6.1.1, 1.6.1.2, 1.6.1.3), encoded by ((kb|g.25797.CDS.3168 or kb|g.25797.CDS.3821)) or ((kb|g.25797.CDS.3846)).
- ATP + NAD <-> NADP + ADP + H+ in the cytosol_0. ATP:NAD+ 2'-phosphotransferase (EC 2.7.1.23), encoded by kb|g.25797.CDS.1611 or kb|g.25797.CDS.4576.
- O2 + L-Aspartate -> H2O2 + H+ + Iminoaspartate in the cytosol_0. L aspartate oxygen oxidoreductase (EC 1.4.3.16), encoded by kb|g.25797.CDS.1393.
- Glycerone-phosphate + Iminoaspartate -> 2 H2O + Phosphate + Quinolinate in the cytosol_0. glycerone phosphate iminosuccinate alkyltransferase cyclizing (EC 2.5.1.72), encoded by kb|g.25797.CDS.3219.
- H+ + PRPP + Quinolinate -> CO2 + PPi + Nicotinate ribonucleotide in the cytosol_0. Nicotinate nucleotide pyrophosphate phosphoribosyltransferase carboxylating (EC 2.4.2.19), encoded by kb|g.25797.CDS.3068.
- H2O + Nicotinate ribonucleotide -> Phosphate + Nicotinate D-ribonucleoside in the cytosol_0. Nicotinate D-ribonucleotide phosphohydrolase (EC 3.1.3.5), encoded by kb|g.25797.CDS.1296.
- ATP + Nicotinate ribonucleotide <-> PPi + Deamido-NAD in the cytosol_0. ATP:nicotinamide-nucleotide adenylyltransferase (EC 2.7.7.1, 2.7.7.18), encoded by ((kb|g.25797.CDS.2460)) or ((kb|g.25797.CDS.646 or kb|g.25797.CDS.3322)) or ((kb|g.25797.CDS.2460)).
- H2O + ATP + L-Glutamine + Deamido-NAD -> NAD + PPi + AMP + L-Glutamate + 2 H+ in the cytosol_0. Deamido-NAD+:L-glutamine amido-ligase (AMP-forming) (EC 6.3.5.1), encoded by kb|g.25797.CDS.2286.
- ATP + NH3 + Deamido-NAD -> NAD + PPi + AMP + 2 H+ in the cytosol_0. deamido NAD ammonia ligase AMP forming (EC 6.3.1.5, 6.3.5.1), encoded by kb|g.25797.CDS.2286.
- PRPP + Niacin -> PPi + Nicotinate ribonucleotide in the cytosol_0. Nicotinate D ribonucleotide diphosphate phosphoribosyltransferase (EC 2.4.2.11), encoded by unknown gene.
- H2O + Nicotinamide ribonucleotide -> Phosphate + N-Ribosylnicotinamide in the cytosol_0. Nicotinamide ribonucleotide phosphohydrolase (EC 3.1.3.5), encoded by kb|g.25797.CDS.1296.
- ATP + N-Ribosylnicotinamide <-> ADP + H+ + Nicotinamide ribonucleotide in the cytosol_0. ATP:N-ribosylnicotinamide 5'-phosphotransferase (EC 2.7.1.22), encoded by kb|g.25797.CDS.1705.
- ATP + Nicotinamide ribonucleotide <-> NAD + PPi in the cytosol_0. ATP:nicotinamide-nucleotide adenylyltransferase (EC 2.7.7.1, 2.7.7.18), encoded by ((kb|g.25797.CDS.3322 or kb|g.25797.CDS.646)) or ((kb|g.25797.CDS.2460)).

Genes: kb|g.25797.CDS.3219, kb|g.25797.CDS.1296, kb|g.25797.CDS.2286, kb|g.25797.CDS.3068, kb|g.25797.CDS.2460, kb|g.25797.CDS.646, kb|g.25797.CDS.3322, kb|g.25797.CDS.3168, kb|g.25797.CDS.3821, kb|g.25797.CDS.3846, kb|g.25797.CDS.1705, kb|g.25797.CDS.1611, kb|g.25797.CDS.4576, kb|g.25797.CDS.1393